Path2Models BMID000000142490: Nitrotoluene degradation
Organism: Escherichia coli O7:K1 str. CE10
4 reactions and 6 genes.
The model assigns no subsystems; reactions are grouped by the KEGG pathway of their KEGG reaction, so a group may be only a fragment of its pathway. Arrows are two-way because the pipeline did not curate directions.

reaction | equation | compartment | EC | gene rule | PMID
R08034 | 2,4-Diamino-6-nitrotoluene <=> 2,4-Diamino-6-hydroxylaminotoluene | intracellular | 1.12.7.2, 1.12.99.6, 1.2.7.1, 1.2.7.4, 1.2.99.2, 2.1.1.245 | CE10_1000 or CE10_1001 or CE10_3527 or CE10_3530 | -
R08042 | H2O + 2-hydroxylamino-4,6-dinitrotoluene + 2 NAD(+) <=> 2 H(+) + 2 NADH(2-) + 2,4,6-trinitrotoluene | intracellular | 1.-.-.- | CE10_0576 or CE10_0874 | -
R08017 | 2 H(+) + 2 NADH(2-) + 2,4,6-trinitrotoluene <=> 4-hydroxylamino-2,6-dinitrotoluene + H2O + 2 NAD(+) | intracellular | 1.-.-.- | CE10_0576 or CE10_0874 | -
R08014 | 2 H(+) + 2,4,6-trinitrotoluene + 2 NADPH <=> 4-hydroxylamino-2,6-dinitrotoluene + H2O + 2 NADP(+) | intracellular | 1.-.-.-, 1.7.1.- | CE10_0576 or CE10_0874 | -

Genes: CE10_1000, CE10_1001, CE10_3527, CE10_3530, CE10_0576, CE10_0874